495.31 (emmamglass/PATHGENN): beta-Alanine metabolism
Organism: Neisseria elongata
4 reactions and 6 genes.
The model file names no subsystems; reactions are grouped by the subsystem or pathway that their identifiers have in BiGG, VMH, KEGG or MetaCyc, so a group may be only a fragment of its pathway.
Gene identifiers with a prefix, such as sld:T261_0279, appear to be sequence matches in KEGG and can belong to other species.

1. 3-aminopropanal:NAD+ oxidoreductase (rxn31895_c), EC 1.2.1.-, 1.2.1.19, 1.2.1.3
   3-Aminopropanal + H2O + NAD <-> beta-Alanine + NADH + 2 H+  (cytosol)
   Genes: sld:T261_0279 or nmj:NM96_00780 or nel:NELON_09695

2. Pantoate:Beta-Alanine Ligase (Amp-Forming) (rxn35352_c), EC 6.3.2.1
   Pantoate + ATP + beta-Alanine -> PPi + AMP + 2 H+ + PAN  (cytosol)
   Genes: nel:NELON_07810

3. 3-Hydroxypropionyl-CoA hydro-lyase (rxn32064_c), EC 4.2.1.116, 4.2.1.17
   3-Hydroxypropanoyl-CoA <-> Acrylyl-CoA + H2O  (cytosol)
   Genes: dex:HWD60_13890

4. L-Aspartate 1-Carboxy-Lyase (Beta-Alanine-Forming) (rxn00346_c), EC 4.1.1.11, 4.1.1.15
   L-Aspartate + H+ -> beta-Alanine + CO2  (cytosol)
   Genes: nel:NELON_07895